Ec_iAF1260_anaerobic_glc10_acetate (desmondlun/MOST): Alanine and Aspartate Metabolism
Organism: Escherichia coli str. K-12 substr. MG1655
10 reactions and 11 genes.

- L Alanine <-> D Alanine in the cytosol. alanine racemase (EC 5.1.1.1), encoded by alr [b4053] or dadX [b1190].
- D Alanine + Flavin adenine dinucleotide oxidized + H2O -> Flavin adenine dinucleotide reduced + Ammonium + Pyruvate in the cytosol. D Amino acid dehydrogenase (EC 1.4.99.1), encoded by dadA [b1189].
- 2 Oxoglutarate + L Alanine <-> L Glutamate + Pyruvate in the cytosol. L alanine transaminase (EC 2.6.1.2), no gene assigned.
- 2 Oxoglutarate + L Aspartate <-> L Glutamate + Oxaloacetate in the cytosol. aspartate transaminase (EC 2.6.1.1), encoded by aspC [b0928].
- L Asparagine + H2O -> L Aspartate + Ammonium in the periplasm. L asparaginase (EC 3.5.1.1), encoded by ansB [b2957].
- 3 Methyl 2 oxobutanoate + L Alanine -> Pyruvate + L Valine in the cytosol. Valine pyruvate aminotransferase (EC 2.6.1.66), encoded by avtA [b3572].
- L Asparagine + H2O -> L Aspartate + Ammonium in the cytosol. L asparaginase (EC 3.5.1.1), encoded by ansA [b1767] or iaaA [b0828].
- L Aspartate + ATP + L Glutamine + H2O -> AMP + L Asparagine + L Glutamate + H + Diphosphate in the cytosol. asparagine synthase glutamine hydrolysing (EC 6.3.5.4), encoded by asnB [b0674].
- L Aspartate + ATP + Ammonium -> AMP + L Asparagine + H + Diphosphate in the cytosol. asparagine synthetase (EC 6.3.1.1), encoded by asnA [b3744].
- L Aspartate -> Fumarate + Ammonium in the cytosol. L aspartase (EC 4.3.1.1), encoded by aspA [b4139].